Pyrimidine catabolism in an organism or community that the file does not name
Subsystem of panAcinetobacter_haemolyticus (opencobra/cobratoolbox), a genome-scale metabolic model of an organism or community that the file does not name. It holds 11 reactions and 8 genes.

1. Dihydropyrimidinase (5, 6-Dihydrouracil) (DHPM1), EC 3.5.2.2
   5,6-dihydrouracil + H2O → N-carbamoyl-beta-alaninate + H+  (cytosol)
   Genes: g.31235.CDS.865 or g.31235.CDS.470

2. Dihydropyrimidinase (Dihydrothymine) (DHPM2), EC 3.5.2.2
   5,6-dihydrothymine + H2O → 3-Ureidoisobutyrate + H+  (cytosol)
   Genes: g.31235.CDS.865 or g.31235.CDS.470

3. DUTP Diphosphatase (DUTPDP), EC 3.6.1.-, 3.6.1.23, 3.6.1.9
   dUTP + H2O → dUMP + H+ + Diphosphate  (cytosol)
   Genes: g.31235.CDS.2221 or g.31235.CDS.2006

4. 5-Nucleotidase (dUMP) (NTD1), EC 3.1.3.5, 3.1.3.89
   dUMP + H2O → Deoxyuridine + phosphate  (cytosol)
   Genes: g.31235.CDS.377 or g.31235.CDS.1937

5. 5-Nucleotidase (dCMP) (NTD3), EC 3.1.3.5, 3.1.3.89
   dCMP + H2O → Deoxycytidine + phosphate  (cytosol)
   Genes: g.31235.CDS.377

6. Deoxycytidine Deaminase (DCYTD), EC 3.5.4.5
   Deoxycytidine + H2O + H+ → Deoxyuridine + Ammonium  (cytosol)
   Genes: g.31235.CDS.2499

7. 5-Nucleotidase (CMP) (NTD4), EC 3.1.3.5, 3.1.3.91
   CMP + H2O → Cytidine + phosphate  (cytosol)
   Genes: g.31235.CDS.377

8. Cytidine Deaminase (CYTD), EC 3.5.4.5
   Cytidine + H2O + H+ → Ammonium + Uridine  (cytosol)
   Genes: g.31235.CDS.2499

9. 5-Nucleotidase (dTMP) (NTD5), EC 3.1.3.35, 3.1.3.5, 3.1.3.89
   dTMP + H2O → phosphate + Thymidine  (cytosol)
   Genes: g.31235.CDS.377

10. P1,P4-Bis(5-nucleosyl)-tetraphosphate nucleotidohydrolase (UP4GH)
   H2O + P1,P4-Bis(5-uridyl) tetraphosphate; UppppU ⇌ 2 H+ + UMP + UTP  (cytosol)
   Genes: g.31235.CDS.2210

11. 5-Nucleotidase (UMP) (NTD2), EC 3.1.3.5
   H2O + UMP → phosphate + Uridine  (cytosol)
   Genes: g.31235.CDS.377